Achromobacter xylosoxidans GCA_001038045.1 (cristalzucsd/Achromobacter_xylosoxidans): Nucleotide Salvage Pathway
Organism: Achromobacter xylosoxidans
126 reactions and 59 genes.
The model file names no subsystems; reactions are grouped by the subsystem or pathway that their identifiers have in BiGG, VMH, KEGG or MetaCyc, so a group may be only a fragment of its pathway.

reaction | equation | compartment | EC | gene rule | PMID
NDP3: Nucleoside diphosphatase  GDP | GDP + H2O → H+ + Phosphate + GMP | cytoplasm | 3.6.1.6, 3.6.1.5, 3.6.1.42 | - | -
NTD9: 5'-nucleotidase (GMP) | GMP + H2O → Phosphate + Guanosine | cytoplasm | 3.1.3.5 | G_KMJ89916__46__1 [KMJ89916.1] or G_KMJ88998__46__1 [KMJ88998.1] | -
GSNK: Guanosine kinase | ATP + Guanosine → H+ + ADP + GMP | cytoplasm | 2.7.1.73 | - | -
GK1: Guanylate kinase (GMP:ATP) | ATP + GMP ⇌ ADP + GDP | cytoplasm | 2.7.4.8 | G_KMJ89257__46__1 [KMJ89257.1] | -
NDP7: Nucleoside diphosphatase  UDP | H2O + UDP → H+ + UMP + Phosphate | cytoplasm | 3.6.1.6, 3.6.1.5, 3.1.3.2, 3.6.1.9 | G_KMJ92818__46__1 [KMJ92818.1] or G_KMJ89138__46__1 [KMJ89138.1] | -
NTD2: 5'-nucleotidase (UMP) | UMP + H2O → Phosphate + Uridine | cytoplasm | 3.1.3.5 | G_KMJ89916__46__1 [KMJ89916.1] or G_KMJ88998__46__1 [KMJ88998.1] | -
PYNP2r: Pyrimidine-nucleoside phosphorylase (uracil) | Phosphate + Uridine ⇌ Alpha-D-Ribose 1-phosphate + Uracil | cytoplasm | 2.4.2.3, 2.4.2.2 | - | -
PUNP1: Purine-nucleoside phosphorylase (Adenosine) | Phosphate + Adenosine ⇌ Alpha-D-Ribose 1-phosphate + Adenine | cytoplasm | 2.4.2.1 | - | -
PUNP2: Purine-nucleoside phosphorylase (Deoxyadenosine) | Phosphate + Deoxyadenosine ⇌ 2-Deoxy-D-ribose 1-phosphate + Adenine | cytoplasm | 2.4.2.1 | - | -
DURIPP: Deoxyuridine phosphorylase | Deoxyuridine + Phosphate ⇌ 2-Deoxy-D-ribose 1-phosphate + Uracil | cytoplasm | 2.4.2.3, 2.4.2.1, 2.4.2.4, 2.4.2.2 | - | -
TMDPP: Thymidine phosphorylase | Phosphate + Thymidine ⇌ 2-Deoxy-D-ribose 1-phosphate + Thymine | cytoplasm | 2.4.2.4, 2.4.2.2 | - | -
UPPRT: Uracil phosphoribosyltransferase | Uracil + 5-Phospho-alpha-D-ribose 1-diphosphate → UMP + Diphosphate | cytoplasm | 2.4.2.9 | G_KMJ87893__46__1 [KMJ87893.1] | -
UMPK: UMP kinase | UMP + ATP ⇌ ADP + UDP | cytoplasm | 2.7.4.4, 2.7.4.22, 2.7.4.14 | G_KMJ89131__46__1 [KMJ89131.1] | -
DURADx: Dihydrouracil dehydrogenase (NAD) | NAD+ + 5,6-dihydrouracil ⇌ H+ + Uracil + NADH | cytoplasm | 1.3.1.1 | G_KMJ90448__46__1 [KMJ90448.1] | -
PYROX: Pyrimidine oxygenase | H+ + O2 + Uracil + NADH → Ureidoacrylate peracid + NAD+ | cytoplasm | - | G_KMJ91319__46__1 [KMJ91319.1] | -
ADPT: Adenine phosphoribosyltransferase | 5-Phospho-alpha-D-ribose 1-diphosphate + Adenine → Diphosphate + AMP | cytoplasm | 2.4.2.8, 2.4.2.7 | G_KMJ91068__46__1 [KMJ91068.1] | -
ADD: Adenine deaminase | H+ + H2O + Adenine → Ammonium + Hypoxanthine | cytoplasm | 3.5.4.2 | - | -
HXPRT: Hypoxanthine phosphoribosyltransferase (Hypoxanthine) | 5-Phospho-alpha-D-ribose 1-diphosphate + Hypoxanthine → IMP + Diphosphate | cytoplasm | 2.4.2.8 | - | -
NTD11: 5'-nucleotidase (IMP) | IMP + H2O → Phosphate + Inosine | cytoplasm | 3.1.3.5, 3.1.3.99 | G_KMJ89916__46__1 [KMJ89916.1] or G_KMJ88998__46__1 [KMJ88998.1] | -
PUNP5: Purine-nucleoside phosphorylase (Inosine) | Phosphate + Inosine ⇌ Alpha-D-Ribose 1-phosphate + Hypoxanthine | cytoplasm | 2.4.2.15, 2.4.2.1 | - | -
HXAND: Hypoxanthine dehydrogenase | NAD+ + H2O + Hypoxanthine → H+ + Xanthine + NADH | cytoplasm | 1.17.1.4 | G_KMJ91636__46__1 [KMJ91636.1] | -
XPPT: Xanthine phosphoribosyltransferase | Xanthine + 5-Phospho-alpha-D-ribose 1-diphosphate → Diphosphate + Xanthosine 5'-phosphate | cytoplasm | 2.4.2.8, 2.4.2.22 | G_KMJ87676__46__1 [KMJ87676.1] | -
NTD10: 5'-nucleotidase (XMP) | Xanthosine 5'-phosphate + H2O → Xanthosine + Phosphate | cytoplasm | 3.1.3.5 | G_KMJ89916__46__1 [KMJ89916.1] or G_KMJ88998__46__1 [KMJ88998.1] | -
XAND: Xanthine dehydrogenase | Xanthine + NAD+ + H2O → H+ + NADH + Urate | cytoplasm | 1.17.1.4 | G_KMJ91636__46__1 [KMJ91636.1] | -
INSK: Insosine kinase | ATP + Inosine → H+ + IMP + ADP | cytoplasm | 2.7.1.73 | - | -
URIK1: Uridine kinase  ATPUridine | ATP + Uridine → H+ + UMP + ADP | cytoplasm | 2.7.1.48, 2.7.1.213 | - | -
NTPTP2: Nucleoside triphosphate tripolyhydrolase | H2O + GTP → Inorganic triphosphate + Guanosine | cytoplasm | - | G_KMJ88257__46__1 [KMJ88257.1] | -
RNDR1: Ribonucleoside-diphosphate reductase (ADP) | ADP + Reduced thioredoxin → DADP + Oxidized thioredoxin + H2O | cytoplasm | 1.17.4.1 | G_KMJ87777__46__1 [KMJ87777.1] and G_KMJ87776__46__1 [KMJ87776.1] | -
NDPK8: Nucleoside-diphosphate kinase (ATP:dADP) | DADP + ATP ⇌ ADP + DATP | cytoplasm | 2.7.4.6 | G_KMJ87691__46__1 [KMJ87691.1] | -
DATPHs: DATP amine hydrolysis (spontaneous) | H+ + DATP + H2O → Ammonium + DITP(4-) | cytoplasm | - | none (spontaneous) | -
NTPP10: Nucleoside triphosphate pyrophosphorylase (ditp) | DITP(4-) + H2O → H+ + DIMP C10H12N4O7P + Diphosphate | cytoplasm | 3.6.1.66, 3.6.1.- | G_KMJ87521__46__1 [KMJ87521.1] | -
NTD12: 5'-nucleotidase (dIMP) | DIMP C10H12N4O7P + H2O → Phosphate + Deoxyinosine | cytoplasm | - | G_KMJ88998__46__1 [KMJ88998.1] | -
NTPP5: Nucleoside triphosphate pyrophosphorylase (datp) | DATP + H2O → H+ + Diphosphate + DAMP | cytoplasm | 3.6.1.19, 3.6.1.9 | G_KMJ89138__46__1 [KMJ89138.1] | -
NTD6: 5'-nucleotidase (dAMP) | H2O + DAMP → Phosphate + Deoxyadenosine | cytoplasm | 3.1.3.5, 3.1.3.89 | G_KMJ88998__46__1 [KMJ88998.1] | -
DADA: Deoxyadenosine deaminase | H+ + Deoxyadenosine + H2O → Ammonium + Deoxyinosine | cytoplasm | 3.5.4.4 | G_KMJ92067__46__1 [KMJ92067.1] | -
DADK: Deoxyadenylate kinase | ATP + DAMP ⇌ DADP + ADP | cytoplasm | 2.7.4.11, 2.7.4.13, 2.7.4.3 | G_KMJ91977__46__1 [KMJ91977.1] | -
RNDR4: Ribonucleoside-diphosphate reductase (UDP) | Reduced thioredoxin + UDP → DUDP + Oxidized thioredoxin + H2O | cytoplasm | 1.17.4.1 | G_KMJ87777__46__1 [KMJ87777.1] and G_KMJ87776__46__1 [KMJ87776.1] | -
NDPK6: Nucleoside-diphosphate kinase (ATP:dUDP) | DUDP + ATP ⇌ DUTP + ADP | cytoplasm | 2.7.4.6 | G_KMJ87691__46__1 [KMJ87691.1] | -
DUTPDP: DUTP diphosphatase | DUTP + H2O → H+ + Diphosphate + DUMP | cytoplasm | 3.6.1.-, 3.6.1.23, 3.6.1.9 | G_KMJ91938__46__1 [KMJ91938.1] or G_KMJ89138__46__1 [KMJ89138.1] | -
TMDS: Thymidylate synthase | 5,10-Methylenetetrahydrofolate + DUMP → DTMP + 7,8-Dihydrofolate | cytoplasm | 2.1.1.45 | G_KMJ90739__46__1 [KMJ90739.1] | -
NTD5: 5'-nucleotidase (dTMP) | DTMP + H2O → Phosphate + Thymidine | cytoplasm | 3.1.3.35, 3.1.3.89, 3.1.3.5 | G_KMJ88998__46__1 [KMJ88998.1] | -
TMDK1: Thymidine kinase (ATP:thymidine) | Thymidine + ATP → H+ + ADP + DTMP | cytoplasm | 2.7.1.145, 2.7.1.21 | G_KMJ88476__46__1 [KMJ88476.1] or G_KMJ91138__46__1 [KMJ91138.1] | -
DTMPK: DTMP kinase | ATP + DTMP ⇌ ADP + DTDP | cytoplasm | 2.7.4.13, 2.7.4.12, 2.7.4.9 | G_KMJ89098__46__1 [KMJ89098.1] | -
NDPK4: Nucleoside-diphosphate kinase (ATP:dTDP) | ATP + DTDP ⇌ ADP + DTTP | cytoplasm | 2.7.4.6 | G_KMJ87691__46__1 [KMJ87691.1] | -
NTPP7: Nucleoside triphosphate pyrophosphorylase (dttp) | DTTP + H2O → H+ + DTMP + Diphosphate | cytoplasm | 3.6.1.19, 3.6.1.9 | G_KMJ89138__46__1 [KMJ89138.1] | -
PYK6: RE2954 | Phosphoenolpyruvate + H+ + DTDP → DTTP + Pyruvate | cytoplasm | - | G_KMJ89516__46__1 [KMJ89516.1] | -
NTD1: 5'-nucleotidase (dUMP) | H2O + DUMP → Deoxyuridine + Phosphate | cytoplasm | 3.1.3.5, 3.1.3.89 | G_KMJ89916__46__1 [KMJ89916.1] or G_KMJ88998__46__1 [KMJ88998.1] | -
DURIK1: Deoxyuridine kinase (ATP:Deoxyuridine) | Deoxyuridine + ATP → H+ + ADP + DUMP | cytoplasm | 2.7.1.145, 2.7.1.21 | G_KMJ91262__46__1 [KMJ91262.1] | -
NTD4: 5'-nucleotidase (CMP) | H2O + CMP → Cytidine + Phosphate | cytoplasm | 3.1.3.5, 3.1.3.91 | G_KMJ88998__46__1 [KMJ88998.1] | -
CYTDK2: Cytidine kinase (GTP) | Cytidine + GTP → H+ + GDP + CMP | cytoplasm | 2.7.1.48, 2.7.1.213 | G_KMJ87455__46__1 [KMJ87455.1] | -
CYTDK1: ATP:cytidine 5'-phosphotransferase | Cytidine + ATP → H+ + ADP + CMP | cytoplasm | 2.7.1.48, 2.7.1.213 | - | -
NTD7: 5'-nucleotidase (AMP) | H2O + AMP → Phosphate + Adenosine | cytoplasm | 3.1.3.5 | G_KMJ89916__46__1 [KMJ89916.1] or G_KMJ88998__46__1 [KMJ88998.1] | -
ADA: Adenosine deaminase | H+ + Adenosine + H2O → Ammonium + Inosine | cytoplasm | 3.5.4.4 | G_KMJ92067__46__1 [KMJ92067.1] | -
ADNK1: Adenosine kinase | ATP + Adenosine → H+ + ADP + AMP | cytoplasm | 2.7.1.74, 2.7.1.20 | G_KMJ91977__46__1 [KMJ91977.1] | -
ADK1: Adenylate kinase | ATP + AMP ⇌ 2 ADP | cytoplasm | 2.7.4.3 | G_KMJ91977__46__1 [KMJ91977.1] | -
NDPK2: Nucleoside-diphosphate kinase (ATP:UDP) | ATP + UDP ⇌ ADP + UTP | cytoplasm | 2.7.4.6 | G_KMJ87691__46__1 [KMJ87691.1] | -
RNTR4c2: Ribonucleoside-triphosphate reductase (UTP) (flavodoxin) | 2 Flavodoxin reduced + 2 H+ + UTP → DUTP + H2O + 2 Flavodoxin semi oxidized | cytoplasm | - | G_KMJ90106__46__1 [KMJ90106.1] | -
NTPP8: Nucleoside triphosphate pyrophosphorylase (utp) | UTP + H2O → H+ + UMP + Diphosphate | cytoplasm | 3.6.1.8, 3.6.1.9 | G_KMJ89138__46__1 [KMJ89138.1] | -
NDPK1: Nucleoside-diphosphate kinase (ATP:GDP) | ATP + GDP ⇌ ADP + GTP | cytoplasm | 2.7.4.6 | G_KMJ87691__46__1 [KMJ87691.1] | -
ADPRDP: ADPribose diphosphatase | ADPribose + H2O → Alpha-D-Ribose 5-phosphate + 2 H+ + AMP | cytoplasm | 3.6.1.13 | G_KMJ89375__46__1 [KMJ89375.1] or G_KMJ92025__46__1 [KMJ92025.1] | -
AMPN: AMP nucleosidase | H2O + AMP → Alpha-D-Ribose 5-phosphate + Adenine | cytoplasm | 3.2.2.4 | G_KMJ87562__46__1 [KMJ87562.1] | -
CSND: Cytosine deaminase | H+ + H2O + Cytosine → Ammonium + Uracil | cytoplasm | 3.5.4.1 | G_KMJ89701__46__1 [KMJ89701.1] or G_KMJ89701__46__1 [KMJ89701.1] or G_KMJ89594__46__1 [KMJ89594.1] | -
AP5AH: Ap5A hydrolase | H2O + P1,P5-Bis(5'-adenosyl) pentaphosphate → 2 H+ + ADP + ATP | cytoplasm | 3.6.1.61 | G_KMJ87308__46__1 [KMJ87308.1] | -
ADNCYC: Adenylate cyclase | ATP → Diphosphate + CAMP | cytoplasm | 4.6.1.1 | G_KMJ90689__46__1 [KMJ90689.1] or G_KMJ90689__46__1 [KMJ90689.1] or G_KMJ91052__46__1 [KMJ91052.1] | -
PDE1: 3',5'-cyclic-nucleotide phosphodiesterase | H2O + CAMP → H+ + AMP | cytoplasm | 3.1.4.53, 3.1.4.17 | G_KMJ89785__46__1 [KMJ89785.1] or G_KMJ89865__46__1 [KMJ89865.1] | -
NTP3: Nucleoside-triphosphatase (GTP) | H2O + GTP → H+ + Phosphate + GDP | cytoplasm | 3.6.1.5, 3.6.5.5, 3.6.1.15, 3.6.5.3, 3.6.5.1, 3.6.5.2, 3.6.5.6, 3.6.5.4 | G_KMJ90297__46__1 [KMJ90297.1] or G_KMJ88634__46__1 [KMJ88634.1] or G_KMJ88340__46__1 [KMJ88340.1] or G_KMJ87681__46__1 [KMJ87681.1] | -
ADK3: Adentylate kinase (GTP) | GTP + AMP ⇌ ADP + GDP | cytoplasm | 2.7.4.10, 2.7.4.4 | G_KMJ91977__46__1 [KMJ91977.1] | -
GP4GH: Gp4G hydrolase | P1,P4-Bis(5'-guanosyl) tetraphosphate + H2O → 2 H+ + 2 GDP | cytoplasm | - | G_KMJ87308__46__1 [KMJ87308.1] | -
CYTK1: Cytidylate kinase (CMP) | ATP + CMP ⇌ ADP + CDP | cytoplasm | 2.7.4.25, 2.7.4.14 | G_KMJ90269__46__1 [KMJ90269.1] | -
CDPPH: CDP phosphohydrolase | H2O + CDP → H+ + Phosphate + CMP | cytoplasm | 3.6.1.6, 3.6.1.5 | - | -
RNDR3: Ribonucleoside-diphosphate reductase (CDP) | Reduced thioredoxin + CDP → Oxidized thioredoxin + H2O + DCDP | cytoplasm | 1.17.4.1 | G_KMJ87777__46__1 [KMJ87777.1] and G_KMJ87776__46__1 [KMJ87776.1] | -
NDPK7: Nucleoside-diphosphate kinase (ATP:dCDP) | ATP + DCDP ⇌ ADP + DCTP | cytoplasm | 2.7.4.6 | G_KMJ87691__46__1 [KMJ87691.1] | -
DCTPD: DCTP deaminase | H+ + DCTP + H2O → DUTP + Ammonium | cytoplasm | 3.5.4.13 | G_KMJ90762__46__1 [KMJ90762.1] | -
NTPP3: Nucleoside triphosphate pyrophosphorylase (dctp) | DCTP + H2O → H+ + Diphosphate + DCMP | cytoplasm | 3.6.1.9, 3.6.1.12, 3.6.1.65 | G_KMJ89138__46__1 [KMJ89138.1] | -
CYTK2: Cytidylate kinase (dCMP) | ATP + DCMP ⇌ ADP + DCDP | cytoplasm | 2.7.4.13, 2.7.4.14, 2.7.4.25 | G_KMJ90269__46__1 [KMJ90269.1] | -
NTD3: 5'-nucleotidase (dCMP) | DCMP + H2O → Phosphate + Deoxycytidine | cytoplasm | 3.1.3.5, 3.1.3.89 | G_KMJ89916__46__1 [KMJ89916.1] or G_KMJ88998__46__1 [KMJ88998.1] | -
NDPK3: Nucleoside-diphosphate kinase (ATP:CDP) | ATP + CDP ⇌ CTP + ADP | cytoplasm | 2.7.4.6 | G_KMJ87691__46__1 [KMJ87691.1] | -
NTP5: Nucleoside-triphosphatase (CTP) | CTP + H2O → H+ + Phosphate + CDP | cytoplasm | 3.6.1.5, 3.6.1.15 | G_KMJ90297__46__1 [KMJ90297.1] | -
RNDR3b: Ribonucleoside-diphosphate reductase (CDP) (glutaredoxin) | Glutaredoxin (reduced) + CDP → H2O + DCDP + Glutaredoxin (oxidized) | cytoplasm | - | G_KMJ87777__46__1 [KMJ87777.1] | -
PYK4: Pyruvate kinase(4) | Phosphoenolpyruvate + H+ + CDP → CTP + Pyruvate | cytoplasm | 2.7.1.40 | G_KMJ89516__46__1 [KMJ89516.1] | -
RNTR3c2: Ribonucleoside-triphosphate reductase (CTP) (flavodoxin) | 2 Flavodoxin reduced + 2 H+ + CTP → DCTP + H2O + 2 Flavodoxin semi oxidized | cytoplasm | - | G_KMJ90106__46__1 [KMJ90106.1] | -
NTPP4: Nucleoside triphosphate pyrophosphorylase (ctp) | CTP + H2O → H+ + Diphosphate + CMP | cytoplasm | 3.6.1.8, 3.6.1.9, 3.6.1.65 | G_KMJ89138__46__1 [KMJ89138.1] | -
NTD8pp: 5'-nucleotidase (dGMP) | H2O + DGMP → Deoxyguanosine + Phosphate | periplasm | 3.1.3.5, 3.1.3.89 | G_KMJ89916__46__1 [KMJ89916.1] or G_KMJ88998__46__1 [KMJ88998.1] | -
RNDR4b: Ribonucleoside-diphosphate reductase (UDP) (glutaredoxin) | Glutaredoxin (reduced) + UDP → DUDP + H2O + Glutaredoxin (oxidized) | cytoplasm | - | G_KMJ87777__46__1 [KMJ87777.1] | -
RNDR1b: Ribonucleoside-diphosphate reductase (ADP) (glutaredoxin) | ADP + Glutaredoxin (reduced) → DADP + H2O + Glutaredoxin (oxidized) | cytoplasm | - | (G_KMJ87776__46__1 [KMJ87776.1] and G_KMJ87777__46__1 [KMJ87777.1]) or (G_KMJ91433__46__1 [KMJ91433.1] and G_KMJ91431__46__1 [KMJ91431.1]) | -
RNDR2b: Ribonucleoside-diphosphate reductase (GDP) (glutaredoxin) | Glutaredoxin (reduced) + GDP → DGDP + H2O + Glutaredoxin (oxidized) | cytoplasm | - | (G_KMJ87776__46__1 [KMJ87776.1] and G_KMJ87777__46__1 [KMJ87777.1]) or (G_KMJ91433__46__1 [KMJ91433.1] and G_KMJ91431__46__1 [KMJ91431.1]) | -
NDPK5: Nucleoside-diphosphate kinase (ATP:dGDP) | DGDP + ATP ⇌ ADP + DGTP | cytoplasm | 2.7.4.6 | G_KMJ87691__46__1 [KMJ87691.1] | -
NTPTP1: Nucleoside triphosphate tripolyhydrolase | H2O + DGTP → Inorganic triphosphate + Deoxyguanosine | cytoplasm | 3.1.5.1 | G_KMJ88257__46__1 [KMJ88257.1] | -
NTPP1: Nucleoside triphosphate pyrophosphorylase (dgtp) | H2O + DGTP → H+ + Diphosphate + DGMP | cytoplasm | 3.6.1.-, 3.6.1.19, 3.6.1.9 | G_KMJ89138__46__1 [KMJ89138.1] | -
NTD8: 5'-nucleotidase (dGMP) | DGMP + H2O → Phosphate + Deoxyguanosine | cytoplasm | 3.1.3.5, 3.1.3.89 | G_KMJ89916__46__1 [KMJ89916.1] or G_KMJ88998__46__1 [KMJ88998.1] | -
DGK1: Deoxyguanylate kinase (dGMP:ATP) | ATP + DGMP ⇌ ADP + DGDP | cytoplasm | 2.7.4.13, 2.7.4.12, 2.7.4.8 | G_KMJ89257__46__1 [KMJ89257.1] | -
GUACYC: Guanylate cyclase | GTP → Diphosphate + 3',5'-Cyclic GMP | cytoplasm | 4.6.1.2, 4.6.1.1 | G_KMJ90689__46__1 [KMJ90689.1] or G_KMJ90689__46__1 [KMJ90689.1] or G_KMJ91052__46__1 [KMJ91052.1] | -
PDE4: 3',5'-cyclic-nucleotide phosphodiesterase | H2O + 3',5'-Cyclic GMP → H+ + GMP | cytoplasm | 3.1.4.35, 3.1.4.17 | G_KMJ89785__46__1 [KMJ89785.1] or G_KMJ89865__46__1 [KMJ89865.1] | -
ATPHs: ATP amine hydrolysis (spontaneous) | H+ + ATP + H2O → Ammonium + ITP | cytoplasm | 3.5.4.17, 3.5.4.18 | none (spontaneous) | -
ADK4: Adentylate kinase (ITP) | ITP + AMP ⇌ ADP + IDP | cytoplasm | - | G_KMJ91977__46__1 [KMJ91977.1] | -
NTP10: Nucleoside-triphosphatase (ITP) | H2O + ITP → H+ + Phosphate + IDP | cytoplasm | 3.6.1.5 | G_KMJ90297__46__1 [KMJ90297.1] | -
NTPP9: Nucleoside triphosphate pyrophosphorylase (itp) | H2O + ITP → H+ + IMP + Diphosphate | cytoplasm | 3.6.1.8, 3.6.1.-, 3.6.1.9 | G_KMJ89138__46__1 [KMJ89138.1] | -
NTD10pp: 5'-nucleotidase (XMP) | H2O + Xanthosine 5'-phosphate → Xanthosine + Phosphate | periplasm | 3.1.3.5 | G_KMJ89916__46__1 [KMJ89916.1] or G_KMJ88998__46__1 [KMJ88998.1] | -
NTD1pp: 5'-nucleotidase (dUMP) | DUMP + H2O → Deoxyuridine + Phosphate | periplasm | 3.1.3.5, 3.1.3.89 | G_KMJ89916__46__1 [KMJ89916.1] or G_KMJ88998__46__1 [KMJ88998.1] | -
NTD2pp: 5'-nucleotidase (UMP) | H2O + UMP → Uridine + Phosphate | periplasm | 3.1.3.5 | G_KMJ89916__46__1 [KMJ89916.1] or G_KMJ88998__46__1 [KMJ88998.1] | -
NTD3pp: 5'-nucleotidase (dCMP) | H2O + DCMP → Deoxycytidine + Phosphate | periplasm | 3.1.3.5, 3.1.3.89 | G_KMJ89916__46__1 [KMJ89916.1] or G_KMJ88998__46__1 [KMJ88998.1] | -
NTD4pp: 5'-nucleotidase (CMP) | H2O + CMP → Cytidine + Phosphate | periplasm | 3.1.3.5, 3.1.3.91 | G_KMJ89916__46__1 [KMJ89916.1] or G_KMJ88998__46__1 [KMJ88998.1] | -
NTD5pp: 5'-nucleotidase (dTMP) | H2O + DTMP → Thymidine + Phosphate | periplasm | 3.1.3.35, 3.1.3.89, 3.1.3.5 | G_KMJ89916__46__1 [KMJ89916.1] or G_KMJ88998__46__1 [KMJ88998.1] | -
NTD6pp: 5'-nucleotidase (dAMP) | H2O + DAMP → Phosphate + Deoxyadenosine | periplasm | 3.1.3.5, 3.1.3.89 | G_KMJ89916__46__1 [KMJ89916.1] or G_KMJ88998__46__1 [KMJ88998.1] | -
NTD7pp: 5'-nucleotidase (AMP) | H2O + AMP → Adenosine + Phosphate | periplasm | 3.1.3.5 | G_KMJ89916__46__1 [KMJ89916.1] or G_KMJ88998__46__1 [KMJ88998.1] | -
NTD9pp: 5'-nucleotidase (GMP) | H2O + GMP → Guanosine + Phosphate | periplasm | 3.1.3.5 | G_KMJ89916__46__1 [KMJ89916.1] or G_KMJ88998__46__1 [KMJ88998.1] | -
RNDR2: Ribonucleoside-diphosphate reductase (GDP) | GDP + Reduced thioredoxin → DGDP + Oxidized thioredoxin + H2O | cytoplasm | 1.17.4.1 | G_KMJ87777__46__1 [KMJ87777.1] and G_KMJ87776__46__1 [KMJ87776.1] | -
GUAPRT: Guanine phosphoribosyltransferase | Guanine + 5-Phospho-alpha-D-ribose 1-diphosphate → Diphosphate + GMP | cytoplasm | 2.4.2.8, 2.4.2.7, 2.4.2.22 | G_KMJ87676__46__1 [KMJ87676.1] or G_KMJ91068__46__1 [KMJ91068.1] | -
NTD11pp: 5'-nucleotidase (IMP) | H2O + IMP → Inosine + Phosphate | periplasm | 3.1.3.5, 3.1.3.99 | G_KMJ89916__46__1 [KMJ89916.1] or G_KMJ88998__46__1 [KMJ88998.1] | -
DGUNC: Diguanylate cyclase | 2 GTP → Cyclic diguanosine monophosphate + 2 Diphosphate | cytoplasm | - | G_KMJ91247__46__1 [KMJ91247.1] or G_KMJ90381__46__1 [KMJ90381.1] or G_KMJ91131__46__1 [KMJ91131.1] or G_KMJ88418__46__1 [KMJ88418.1] or G_KMJ92131__46__1 [KMJ92131.1] | -
LDGUNPD: Linear diguanylate phosphodiesterase | 5-Phosphoguanylyl(3->5)guanosine + H2O → H+ + 2 GMP | cytoplasm | - | G_KMJ88750__46__1 [KMJ88750.1] | -
RNTR1c2: Ribonucleoside-triphosphate reductase (ATP) (flavodoxin) | 2 Flavodoxin reduced + 2 H+ + ATP → DATP + H2O + 2 Flavodoxin semi oxidized | cytoplasm | - | G_KMJ90106__46__1 [KMJ90106.1] | -
RNTR2c2: Ribonucleoside-triphosphate reductase (GTP) (flavodoxin) | 2 Flavodoxin reduced + 2 H+ + GTP → H2O + 2 Flavodoxin semi oxidized + DGTP | cytoplasm | - | G_KMJ90106__46__1 [KMJ90106.1] | -
AP4AS: Ap4A synthetase | H+ + 2 ATP → Diphosphate + P1,P4-Bis(5'-adenosyl) tetraphosphate | cytoplasm | 2.7.7 | G_KMJ91855__46__1 [KMJ91855.1] | -
AP4AH: Ap4A hydrolase | H2O + P1,P4-Bis(5'-adenosyl) tetraphosphate → 2 H+ + 2 ADP | cytoplasm | 3.6.1.41 | G_KMJ87308__46__1 [KMJ87308.1] | -
POAACR: Peroxyaminoacrylate reductase | NADH + Peroxyaminoacrylate → NAD+ + H2O + 3-Aminoacrylate | cytoplasm | - | G_KMJ90665__46__1 [KMJ90665.1] | -
3AMACHYD: 3-aminoacrylate hydrolase | H+ + H2O + 3-Aminoacrylate → Ammonium + Malonate semialdehyde | cytoplasm | 3.5.1.- | G_KMJ88479__46__1 [KMJ88479.1] | -
MSAR: Malonic semialdehyde reductase | H+ + Malonate semialdehyde + NADPH → NADP+ + 3-Hydroxypropanoate | cytoplasm | 1.1.1.298, 1.1.1.- | G_KMJ88581__46__1 [KMJ88581.1] | -
PYK2: Pyruvate kinase(2) | Phosphoenolpyruvate + H+ + UDP → UTP + Pyruvate | cytoplasm | 2.7.1.40 | G_KMJ89516__46__1 [KMJ89516.1] | -
PYK3: Pyruvate kinase(3) | Phosphoenolpyruvate + H+ + GDP → GTP + Pyruvate | cytoplasm | 2.7.1.40 | G_KMJ89516__46__1 [KMJ89516.1] | -
NNATr: Nicotinate-nucleotide adenylyltransferase | H+ + ATP + Nicotinate D-ribonucleotide ⇌ Diphosphate + Deamino-NAD+ | cytoplasm | 2.7.7.18, 2.7.7.1 | G_KMJ87747__46__1 [KMJ87747.1] | -
GTPHs: GTP amine hydrolysis (spontaneous) | H+ + H2O + GTP → XTP + Ammonium | cytoplasm | - | G_KMJ91020__46__1 [KMJ91020.1] | -
NTPP11: Nucleoside triphosphate pyrophosphorylase (xtp) | XTP + H2O → H+ + Diphosphate + Xanthosine 5'-phosphate | cytoplasm | 3.6.1.66, 3.6.1.- | G_KMJ87521__46__1 [KMJ87521.1] | -
NTPP6: Nucleoside triphosphate pyrophosphorylase (atp) | ATP + H2O → H+ + Diphosphate + AMP | cytoplasm | 3.6.1.8, 3.6.1.9 | G_KMJ89138__46__1 [KMJ89138.1] | -
NTPP2: Nucleoside triphosphate pyrophosphorylase (gtp) | H2O + GTP → H+ + Diphosphate + GMP | cytoplasm | 3.6.1.8, 3.6.1.-, 3.6.1.9 | G_KMJ89138__46__1 [KMJ89138.1] | -
CBMD: Carbamate deaminase | 2 H+ + Carbamate → Ammonium + CO2 | cytoplasm | 4.2.1.104, 3.5.1.110 | G_KMJ92782__46__1 [KMJ92782.1] | -

Genes: G_KMJ87455__46__1, G_KMJ87676__46__1, G_KMJ87691__46__1, G_KMJ92818__46__1, G_KMJ89138__46__1, G_KMJ88257__46__1, G_KMJ87777__46__1, G_KMJ87776__46__1, G_KMJ90739__46__1, G_KMJ88476__46__1, G_KMJ91138__46__1, G_KMJ91977__46__1, G_KMJ89916__46__1, G_KMJ88998__46__1, G_KMJ89131__46__1, G_KMJ91262__46__1, G_KMJ87893__46__1, G_KMJ91068__46__1, G_KMJ92067__46__1, G_KMJ89375__46__1, G_KMJ92025__46__1, G_KMJ87562__46__1, G_KMJ90762__46__1, G_KMJ89701__46__1, G_KMJ89594__46__1, G_KMJ87308__46__1, G_KMJ90689__46__1, G_KMJ91052__46__1, G_KMJ90297__46__1, G_KMJ88634__46__1, G_KMJ88340__46__1, G_KMJ87681__46__1, G_KMJ90269__46__1, G_KMJ91433__46__1, G_KMJ91431__46__1, G_KMJ87521__46__1, G_KMJ91938__46__1, G_KMJ89785__46__1, G_KMJ89865__46__1, G_KMJ91247__46__1, G_KMJ90381__46__1, G_KMJ91131__46__1, G_KMJ88418__46__1, G_KMJ92131__46__1, G_KMJ88750__46__1, G_KMJ90106__46__1, G_KMJ89516__46__1, G_KMJ91855__46__1, G_KMJ90665__46__1, G_KMJ87747__46__1, G_KMJ89257__46__1, G_KMJ90448__46__1, G_KMJ89098__46__1, G_KMJ91020__46__1, G_KMJ88581__46__1, G_KMJ88479__46__1, G_KMJ91319__46__1, G_KMJ92782__46__1, G_KMJ91636__46__1